Cardiolipin Biosynthesis CL(18:1(9Z)/18:0/22:5(7Z,10Z,13Z,16Z,19Z)/20:4(5Z,8Z,11Z,14Z)) (SMP0214559)

Organism: Homo sapiens
Category: Metabolite Pathway / Metabolic

Summary
Cardiolipin (CL) is an important component of the inner mitochondrial membrane where it constitutes about 20% of the total lipid composition. It is essential for the optimal function of numerous enzymes that are involved in mitochondrial energy metabolism (Wikipedia). Cardiolipin biosynthesis occurs mainly in the mitochondria, but there also exists an alternative synthesis route for CDP-diacylglycerol that takes place in the endoplasmic reticulum. This second route may supplement this pathway. All membrane-localized enzymes are coloured dark green in the image. First, dihydroxyacetone phosphate (or glycerone phosphate) from glycolysis is used by the cytosolic enzyme glycerol-3-phosphate dehydrogenase [NAD(+)] to synthesize sn-glycerol 3-phosphate. Second, the mitochondrial outer membrane enzyme glycerol-3-phosphate acyltransferase esterifies an acyl-group to the sn-1 position of sn-glycerol 3-phosphate to form 1-acyl-sn-glycerol 3-phosphate (lysophosphatidic acid or LPA). Third, the enzyme 1-acyl-sn-glycerol-3-phosphate acyltransferase converts LPA into phosphatidic acid (PA or 1,2-diacyl-sn-glycerol 3-phosphate) by esterifying an acyl-group to the sn-2 position of the glycerol backbone. PA is then transferred to the inner mitochondrial membrane to continue cardiolipin synthesis. Fourth, magnesium-dependent phosphatidate cytidylyltransferase catalyzes the conversion of PA into CDP-diacylglycerol. Fifth, CDP-diacylglycerol--glycerol-3-phosphate 3-phosphatidyltransferase synthesizes phosphatidylglycerophosphate (PGP). Sixth, phosphatidylglycerophosphatase and protein-tyrosine phosphatase dephosphorylates PGP to form phosphatidylglycerol (PG). Last, cardiolipin synthase catalyzes the synthesis of cardiolipin by transferring a phosphatidyl group from a second CDP-diacylglycerol to PG. It requires a divalent metal cation cofactor.

Reactions among these elements
1. Dihydroxyacetone phosphate + NADH => Glycerol 3-phosphate + NAD; catalysed by Glycerol-3-phosphate dehydrogenase [NAD(+)], cytoplasmic (GPD1)
2. Oleoyl-CoA + Glycerol 3-phosphate => Coenzyme A + LysoPA(18:1(9Z)/0:0); catalysed by Glycerol-3-phosphate acyltransferase (GPAM), glycerol-3-phosphate acyltransferase
3. LysoPA(18:1(9Z)/0:0) + Stearoyl-CoA => PA(18:1(9Z)/18:0) + Coenzyme A; catalysed by 1-Acyl-sn-glycerol-3-phosphate acyltransferase epsilon (AGPAT5)
4. Cytidine triphosphate + PA(18:1(9Z)/18:0) => Pyrophosphate + CDP-DG(18:1(9Z)/18:0); catalysed by Phosphatidate cytidylyltransferase 2 (CDS2)
5. CDP-DG(18:1(9Z)/18:0) + Glycerol 3-phosphate => PGP(18:1(9Z)/18:0) + Cytidine monophosphate; catalysed by CDP-diacylglycerol--glycerol-3-phosphate 3-phosphatidyltransferase, mitochondrial (PGS1)

Proteins
Glycerol-3-phosphate dehydrogenase [NAD(+)], cytoplasmic (GPD1, P21695); 1-Acyl-sn-glycerol-3-phosphate acyltransferase epsilon (AGPAT5, Q9NUQ2); Phosphatidate cytidylyltransferase 2 (CDS2, O95674); CDP-diacylglycerol--glycerol-3-phosphate 3-phosphatidyltransferase, mitochondrial (PGS1, Q32NB8); Phosphatidylglycerophosphatase and protein-tyrosine phosphatase 1 (PTPMT1, Q8WUK0); Cardiolipin synthase (CRLS1, Q9UJA2); Glycerol-3-phosphate acyltransferase

Genes in the diagram
GPAM

Metabolites
CDP-DG(18:1(9Z)/18:0); CDP-DG(22:5(7Z,10Z,13Z,16Z,19Z)/20:4(5Z,8Z,11Z,14Z)); Coenzyme A; Cytidine monophosphate; Cytidine triphosphate; Dihydroxyacetone phosphate; Glycerol 3-phosphate; Hydrogen Ion; LysoPA(18:1(9Z)/0:0); NAD; NADH; Oleoyl-CoA; PA(18:1(9Z)/18:0); PG(16:0/16:0); PGP(18:1(9Z)/18:0); Phosphate; Pyrophosphate; Stearoyl-CoA; Water

References
PMID 16678169, PMID 21173190, PMID 22409430, PMID 18238778, PMID 16460752, PMID 24549054, PMID 7772607, PMID 14702039, PMID 17974005